AGORA2 Serratia rubidaea NBRC 103169, a genome-scale metabolic model of Serratia rubidaea NBRC 103169: subsystems with one or two reactions

Polycyclic aromatic hydrocarbon degradation
1. Salicylate hydroxylase (EC 1.14.13.1) (1H2NPTH)
   1-Hydroxy-2-naphthoate + 2 proton + Nicotinamide adenine dinucleotide - reduced + O2 => 1,2-Naphthalenediol + Carbon dioxide + Water + Nicotinamide adenine dinucleotide  (cytosol)
   Genes: SR2_RS05555
2. salicylate,NADH:oxygen oxidoreductase (1-hydroxylating, decarboxylating) (SALCACD), EC 1.14.13.1
   proton + Nicotinamide adenine dinucleotide - reduced + O2 + Salicylic acid, o-Hydroxybenzoic acid => Catechol + Carbon dioxide + Water + Nicotinamide adenine dinucleotide  (cytosol)
   Genes: SR2_RS05555

Carbon fixation pathways in prokaryotes
1. 3-Hydroxypropionyl-CoA hydro-lyase (3HPCOAHL)
   3-hydroxypropanoyl-CoA(4-) <=> Water + acryloyl-CoA(4-)  (cytosol)
   Genes: SR2_RS10185 or SR2_RS08170

Aminobenzoate degradation
1. 4-Nitrophenyl phosphate phosphohydrolase (4NTPPH2), EC 3.1.3.1, 3.1.3.2, 3.1.3.41
   4-nitrophenyl phosphate(2-) + Water => proton + hydrogenphosphate + 4-Hydroxynitrobenzene, p-Nitrophenol  (cytosol)
   Genes: SR2_RS04720 or SR2_RS04565 or SR2_RS15270
2. Acylamide aminohydrolase (BZAMAH), EC 3.5.1.4
   Benzamide + Water => benzoate + Ammonium  (cytosol)
   Genes: SR2_RS16375

Phosphonate and phosphinate metabolism
1. 2 aminoethylphosphonate pyruvate transaminase (AEPPT), EC 2.6.1.37
   (2-Aminoethyl)phosphonate + Pyruvate => L-alanine + Phosphonoacetaldehyde  (cytosol)
   Genes: SR2_RS04400

Transport, extracellular
1. Benzamide diffusion extracellular to periplasm (BZAMtex)
   Benzamide [extracellular space] <=> Benzamide [periplasm]
2. Indole-3-pyruvate decarboxylase (INDPYRD), EC 4.1.1.43, 4.1.1.74
   proton + Indolepyruvate <=> Carbon dioxide + indol-3-ylacetaldehyde  (cytosol)
   Genes: SR2_RS09870 or SR2_RS16150

Biosynthesis of siderophore group nonribosomal peptides
1. isochorismatase (ICHORT), EC 3.3.2.1
   Water + Isochorismate => 2,3-Dihydro-2,3-dihydroxybenzoate + Pyruvate  (cytosol)
   Genes: SR2_RS22165 or (SR2_RS07455 or SR2_RS07615)
2. 2,3-dihydro-2,3-dihydroxybenzoate dehydrogenase (DHBD), EC 1.3.1.28
   2,3-Dihydro-2,3-dihydroxybenzoate + Nicotinamide adenine dinucleotide <=> 2,3-Dihydroxybenzoate + proton + Nicotinamide adenine dinucleotide - reduced  (cytosol)
   Genes: SR2_RS22170

Nucleotide sugar metabolism
1. Glucose-1-Phosphate Thymidylyltransferase (G1PTT), EC 2.7.7.24
   dTTP + D-Glucose 1-phosphate + proton => dTDP-glucose(2-) + Diphosphate  (cytosol)
   Genes: SR2_RS06565
2. DTDPglucose 4, 6-Dehydratase (TDPGDH), EC 4.2.1.46
   dTDP-glucose(2-) => dTDP-4-dehydro-6-deoxy-alpha-D-glucose(2-) + Water  (cytosol)
   Genes: SR2_RS01635 or SR2_RS06570

tRNA Charging
1. glutamyl-tRNA reductase (GLUTRR), EC 1.2.1.70
   L-Glutamyl-tRNA(Glu) + proton + Nicotinamide adenine dinucleotide phosphate - reduced => L-Glutamate 1-semialdehyde + Nicotinamide adenine dinucleotide phosphate + tRNA (Glu)  (cytosol)
   Genes: SR2_RS01065
2. Glutamyl-tRNA synthetase (GLUTRS), EC 6.1.1.17
   ATP + L-glutamate + tRNA (Glu) => AMP + L-Glutamyl-tRNA(Glu) + Diphosphate  (cytosol)
   Genes: SR2_RS08000

Miscellaneous
1. Carboxylic Acid Dissociation (H2CO3D), EC 4.2.1.1
   Carbon dioxide + Water <=> proton + Bicarbonate  (cytosol)
   Genes: SR2_RS17665 or SR2_RS08900 or SR2_RS11670

Drug metabolism
1. H+/K+ Gastric/Non-Gastric P-ATPase And ABC ATPase, periplasmatic (HKtpp), EC 3.6.3.10, 3.6.3.12
   ATP [cytosol] + Water [cytosol] + potassium [periplasm] => ADP [cytosol] + proton [periplasm] + potassium [cytosol] + hydrogenphosphate [cytosol]
2. NAD(P) transhydrogenase, periplasmatic (THD2pp), EC 1.6.1.1
   2 proton [periplasm] + Nicotinamide adenine dinucleotide - reduced [cytosol] + Nicotinamide adenine dinucleotide phosphate [cytosol] => 2 proton [cytosol] + Nicotinamide adenine dinucleotide [cytosol] + Nicotinamide adenine dinucleotide phosphate - reduced [cytosol]

Squalene and cholesterol synthesis
1. Isopentenyl-Diphosphate D-Isomerase (IPDDI), EC 5.3.3.2
   Isopentenyl diphosphate <=> Dimethylallyl diphosphate  (cytosol)
   Genes: SR2_RS06295

Aminophosphonate metabolism
1. phosphonoacetaldehyde hydrolase (PACTH), EC 3.11.1.1
   Water + Phosphonoacetaldehyde => Acetaldehyde + hydrogenphosphate  (cytosol)
   Genes: SR2_RS04395

Oxidative phosphorylation
1. Inorganic Diphosphatase (PPA), EC 3.6.1.1
   Water + Diphosphate => proton + 2 hydrogenphosphate  (cytosol)
   Genes: SR2_RS12040

Lipoate metabolism
1. RE1944 (RE1944C), EC 2.3.1.65
   ATP + Lipoate <=> lipoyl-AMP(1-) + Diphosphate  (cytosol)
   Genes: SR2_RS04180

Selenoamino acid metabolism
1. Selenophosphate Synthase (SELNPS), EC 2.7.9.3
   ATP + Water + Selenide => AMP + hydrogenphosphate + Selenophosphate  (cytosol)
   Genes: SR2_RS01545